thiazole component of thiamine diphosphate biosynthesis I in an organism or community that the file does not name
Subsystem of output_orthofinder_from_ec042 (PaulineGHG/aucomana), a genome-scale metabolic model of an organism or community that the file does not name. It holds 4 reactions and 4 genes.

reaction | equation | compartment | EC | gene rule | PMID
DXS-RXN: 1-deoxyxylulose-5-phosphate synthase | H+ + pyruvate + D-glyceraldehyde 3-phosphate -> 1-deoxy-D-xylulose 5-phosphate + CO2 | cytosol | - | UTI89_C0443 | -
RXN-9789: adenylyltransferase | a [ThiS sulfur-carrier protein] + ATP + H+ -> a carboxy-adenylated-[ThiS sulfur-carrier protein] + diphosphate | cytosol | - | UTI89_C3827 | -
RXN-14382: cysteine desulfurase | an [L-cysteine desulfurase]-S-sulfanyl-L-cysteine + a [ThiI sulfur-carrier protein]-L-cysteine -> an [L-cysteine desulfurase]-L-cysteine + a [ThiI sulfur-carrier protein]-S-sulfanyl-L-cysteine | cytosol | - | (UTI89_C1872) or (UTI89_C2852) | -
RXN0-308: cysteine desulfurase | L-cysteine + an [L-cysteine desulfurase]-L-cysteine -> L-alanine + an [L-cysteine desulfurase]-S-sulfanyl-L-cysteine | cytosol | - | (UTI89_C1872) or (UTI89_C2852) | -